AGORA2 Blautia massiliensis GD9: Glyoxylate and dicarboxylate metabolism
Organism: Blautia massiliensis GD9
7 reactions and 8 genes.

- Formate + NAD+ -> CO2 + NADH in the cytosol. Formate Dehydrogenase (EC 1.2.1.2), encoded by BN3261_RS13740. Rhea 15988; KEGG R00519; MetaNetX MNXR99475.
- glyoxylate + H2O + NAD+ -> 2 H+ + NADH + oxalate(2-) in the cytosol. Glyoxylate Oxidase, encoded by BN3261_RS08950. MetaNetX MNXR100304.
- ATP + D-xylulose -> ADP + H+ + D-Xylulose 1-phosphate in the cytosol. Ketohexokinase (D-Xylulose) (EC 2.7.1.5), no gene assigned. KEGG R01902; MetaNetX MNXR100937.
- D-Xylulose 1-phosphate <-> Dihydroxyacetone phosphate + glycolaldehyde in the cytosol. D-Fructose 1-Phosphate D-Glyceraldehyde-3-Phosphate-Lyase (EC 4.1.2.19), no gene assigned. KEGG R01785; MetaNetX MNXR99462.
- H+ + (S)-lactaldehyde + NADH <-> (S)-propane-1,2-diol + NAD+ in the cytosol. lacaldehyde reductase (S-propane-1,2-diol forming) (EC 1.1.1.77), no gene assigned. Rhea 15936; KEGG R02258; MetaNetX MNXR95714.
- 2-phosphonatoglycolate(3-) + H2O -> glycolate + phosphate in the cytosol. Phosphoglycolate Phosphatase (EC 3.1.3.18), encoded by BN3261_RS04590 or BN3261_RS00195. MetaNetX MNXR4193.
- L-tartrate -> H2O + Oxaloacetate in the cytosol. L(+)-tartrate dehydratase (EC 4.2.1.32), encoded by (BN3261_RS14170 or BN3261_RS04755) or (BN3261_RS04750 or BN3261_RS14165). MetaNetX MNXR8544.

Genes: BN3261_RS13740, BN3261_RS08950, BN3261_RS04590, BN3261_RS00195, BN3261_RS14170, BN3261_RS04755, BN3261_RS04750, BN3261_RS14165